One subsystem of azospira_genomic (mishakula-group/community_sampling), a genome-scale metabolic model of an organism or community that the file does not name: 3 reactions and 11 genes.
The model file names no subsystems; reactions are grouped by the subsystem or pathway that their identifiers have in BiGG, VMH, KEGG or MetaCyc, so a group may be only a fragment of its pathway.

1. Chloroacetaldehyde:NAD+ oxidoreductase, EC 1.2.1.3, 1.1.1.70
   2-Chloroethanal0 [agri_c] + 0.01 agri_rxn03598_agri_c0_agri_c upper bound [fraction_reaction] + H2O0 [agri_c] + NAD0 [agri_c] <-> Chloroacetic acid0 [agri_c] + 0.01 agri_rxn03598_agri_c0_agri_c lower bound [fraction_reaction] + 2 H+0 [agri_c] + NADH0 [agri_c]
   Genes: agri_NZ_CP026363_1_1307918_1309393 or agri_NZ_CP026363_1_1495961_1494636 or agri_NZ_CP026363_1_1675019_1676464 or agri_NZ_CP026363_1_2830458_2831888 or agri_NZ_CP026363_1_3147594_3146161 or agri_NZ_CP026363_1_4363158_4361761 or agri_NZ_CP026363_1_5173872_5172328 or agri_NZ_CP026363_1_689578_690978 or agri_NZ_CP026363_1_814504_812999 or agri_NZ_CP026363_1_821965_823377

2. trans-3-Chloro-2-propene-1-ol:NAD+ oxidoreductase, EC 1.1.1.1
   trans-3-Chloro-2-propene-1-ol0 [agri_c] + 0.01 agri_rxn14054_agri_c0_agri_c upper bound [fraction_reaction] + NAD0 [agri_c] <-> 3-Chloroallyl aldehyde0 [agri_c] + 0.01 agri_rxn14054_agri_c0_agri_c lower bound [fraction_reaction] + H+0 [agri_c] + NADH0 [agri_c]
   Genes: agri_NZ_CP026363_1_1623339_1624352

3. cis-3-chloro-2-propene-1-ol:NAD+ oxidoreductase, EC 1.1.1.1
   cis-3-Chloro-2-propene-1-ol0 [agri_c] + 0.01 agri_rxn14089_agri_c0_agri_c upper bound [fraction_reaction] + NAD0 [agri_c] <-> cis-3-Chloroallyl aldehyde0 [agri_c] + 0.01 agri_rxn14089_agri_c0_agri_c lower bound [fraction_reaction] + H+0 [agri_c] + NADH0 [agri_c]
   Genes: agri_NZ_CP026363_1_1623339_1624352

Genes: agri_NZ_CP026363_1_1307918_1309393, agri_NZ_CP026363_1_1495961_1494636, agri_NZ_CP026363_1_1675019_1676464, agri_NZ_CP026363_1_2830458_2831888, agri_NZ_CP026363_1_3147594_3146161, agri_NZ_CP026363_1_4363158_4361761, agri_NZ_CP026363_1_5173872_5172328, agri_NZ_CP026363_1_689578_690978, agri_NZ_CP026363_1_814504_812999, agri_NZ_CP026363_1_821965_823377, agri_NZ_CP026363_1_1623339_1624352

Subsystem: Chloroalkane and chloroalkene degradation